One subsystem of Oscillatoria-nigro-viridis (paromita98/RECONSTRUCTION-OF-GENOME-SCALE-METABOLIC-MODEL), a genome-scale metabolic model of an organism or community that the file does not name: 21 reactions and 2 genes.

reaction | equation | compartment | EC | gene rule | PMID
D-Ribose 1,5-phosphomutase | Ribose 1-phosphate <=> ribose-5-phosphate | cytosol | 5.4.2.2, 2.7.5.1 | - | -
ATP:beta-D-glucose 6-phosphotransferase | ATP + beta-D-Glucose => H+ + ADP + beta-D-Glucose 6-phosphate | cytosol | 2.7.1.1, 2.7.1.2 | - | -
alpha-D-glucose 1,6-phosphomutase | Glucose-1-phosphate <=> beta-D-Glucose 6-phosphate | cytosol | 5.4.2.2, 2.7.5.1 | - | -
alpha-D-Hexose 1-phosphate 1,6-phosphomutase | alpha-D-Hexose 1-phosphate <=> alpha-D-Hexose 6-phosphate | cytosol | 5.4.2.2, 2.7.5.1 | - | -
1,4-alpha-D-Glucan:orthophosphate alpha-D-glucosyltransferase | Phosphate + Starch => Glucose-1-phosphate + Amylose | cytosol | 2.4.1.1 | NC_019729_1_1120273_1122351 | -
alpha-D-Glucose 1-phosphate 1,6-phosphomutase | Glucose-1-phosphate <=> D-glucose-6-phosphate | cytosol | 5.4.2.2, 2.7.5.1 | - | -
glycogen phosphorylase | Phosphate + branching glycogen <=> Glucose-1-phosphate + glycogen(n-1)branch | cytosol | 2.4.1.1 | NC_019729_1_1120273_1122351 | -
Amylomaltase (maltotriose) | Maltose + Amylotriose <=> D-Glucose + Maltotetraose | cytosol | 2.4.1.25, 2.4.1.3 | NC_019729_1_701899_703389 | -
ATP:D-glucose 6-phosphotransferase | D-Glucose + ATP => H+ + ADP + D-glucose-6-phosphate | cytosol | 2.7.1.1, 2.7.1.2 | - | -
Amylomaltase (maltotetraose) | Maltose + Maltotetraose <=> D-Glucose + Maltopentaose | cytosol | 2.4.1.25, 2.4.1.3 | NC_019729_1_701899_703389 | -
Amylomaltase (maltopentaose) | Maltose + Maltopentaose <=> D-Glucose + Maltohexaose | cytosol | 2.4.1.25, 2.4.1.3 | NC_019729_1_701899_703389 | -
Amylomaltase (maltohexaose) | Maltose + Maltohexaose <=> D-Glucose + Maltoheptaose | cytosol | 2.4.1.25, 2.4.1.3 | NC_019729_1_701899_703389 | -
D-Ribose 1,5-phosphomutase | Ribose 1-phosphate <=> alpha-D-Ribose 5-phosphate | cytosol | 5.4.2.2, 2.7.5.1 | - | -
ATP:alpha-D-glucose 6-phosphotransferase | ATP + ALPHA-D-GLUCOSE => H+ + ADP + 6-O-phosphonato-alpha-D-glucopyranose | cytosol | 2.7.1.1, 2.7.1.2 | - | -
R06185 | Phosphate + Dextrin => Glucose-1-phosphate + Amylose | cytosol | 2.4.1.1 | NC_019729_1_1120273_1122351 | -
gamma-amylase (exo, acting on n=27 starch) | 26 H2O + starch (n=27, 3xalpha1-6, 23xalpha1-4)-e0 => 27 D-Glucose | extracellular space | 3.2.1.3 | - | -
gamma-amylase (exo, acting on maltotridecaose) | Maltotridecaose-e0 + 12 H2O => 13 D-Glucose | extracellular space | 3.2.1.3 | - | -
gamma-amylase (exo, acting on Maltoundecaose) | 10 H2O + Maltoundecaose-e0 => 11 D-Glucose | extracellular space | 3.2.1.3 | - | -
gamma-amylase (exo, acting on Maltooctaose) | 7 H2O + Maltooctaose-e0 => 8 D-Glucose | extracellular space | 3.2.1.3 | - | -
gamma-amylase (exo, acting on Maltohexaose) | 5 H2O + Maltohexaose-e0 => 6 D-Glucose | extracellular space | 3.2.1.3 | - | -
gamma-amylase (exo, acting on n=19 starch) | 18 H2O + starch (n=19, 3xalpha1-6, 15xalpha1-4)-e0 => 19 D-Glucose | extracellular space | 3.2.1.3 | - | -

Genes: NC_019729_1_1120273_1122351, NC_019729_1_701899_703389

Subsystem: glycogen degradation II